Organism: Homo sapiens
Category: Metabolite Pathway / Metabolic

Summary
A triglyceride (TG, triacylglycerol, TAG, or triacylglyceride) is an ester derived from glycerol and three fatty acids. Triglycerides are the main constituents of body fat in humans and other animals, as well as vegetable fat. They are also present in the blood to enable the bidirectional transference of adipose fat and blood glucose from the liver, and are a major component of human skin oils. (Wikipedia) De novo biosynthesis of triglycerides is also known as the phosphatidic acid pathway, and it is mainly associated with the liver and adipose tissue. All membrane-localized enzymes are coloured dark green in the image. First, dihydroxyacetone phosphate (or glycerone phosphate) from glycolysis is used by the cytosolic enzyme glycerol-3-phosphate dehydrogenase [NAD(+)] to synthesize sn-glycerol 3-phosphate. Second, the mitochondrial outer membrane enzyme glycerol-3-phosphate acyltransferase esterifies an acyl-group to the sn-1 position of sn-glycerol 3-phosphate to form 1-acyl-sn-glycerol 3-phosphate (lysophosphatidic acid or LPA). The next three steps are localized to the endoplasmic reticulum membrane. The enzyme 1-acyl-sn-glycerol-3-phosphate acyltransferase converts LPA into phosphatidic acid (1,2-diacyl-sn-glycerol 3-phosphate) by esterifying an acyl-group to the sn-2 position of the glycerol backbone. Next, magnesium-dependent phosphatidate phosphatase catalyzes the conversion of phosphatidic acid into diacylglycerol. Last, the enzyme diacylglycerol O-acyltransferase synthesizes triacylglycerol from diacylglycerol and a fatty acyl-CoA.

Reactions and transport
1. NADH + Dihydroxyacetone phosphate + Hydrogen Ion => NAD + Glycerol 3-phosphate; catalysed by Glycerol-3-phosphate dehydrogenase [NAD(+)], cytoplasmic (GPD1)
2. Isodocosanoyl-CoA + Glycerol 3-phosphate => Coenzyme A + LPA(i-22:0/0:0); catalysed by Glycerol-3-phosphate acyltransferase 1, mitochondrial (GPAM)
3. LPA(i-22:0/0:0) + Isoheptadecanoyl-CoA => Coenzyme A + PA(i-22:0/i-17:0); catalysed by 1-acyl-sn-glycerol-3-phosphate acyltransferase alpha (AGPAT1)
4. Water + PA(i-22:0/i-17:0) => DG(i-22:0/i-17:0/0:0) + Phosphate; catalysed by Phosphatidate phosphatase LPIN1 (LPIN1)
5. Isoeicosanoyl-CoA + DG(i-22:0/i-17:0/0:0) => Coenzyme A + TG(i-22:0/i-17:0/i-20:0); catalysed by Diacylglycerol O-acyltransferase 1 (DGAT1)

Linked pathways
Glycolysis via Dihydroxyacetone phosphate

Proteins
Glycerol-3-phosphate acyltransferase 1, mitochondrial (GPAM, Q9HCL2); Glycerol-3-phosphate dehydrogenase [NAD(+)], cytoplasmic (GPD1, P21695); 1-acyl-sn-glycerol-3-phosphate acyltransferase alpha (AGPAT1, Q99943); Diacylglycerol O-acyltransferase 1 (DGAT1, O75907); Phosphatidate phosphatase LPIN1 (LPIN1, Q14693)

Metabolites
Coenzyme A; DG(i-22:0/i-17:0/0:0); Dihydroxyacetone phosphate; Glycerol 3-phosphate; Hydrogen Ion; Isodocosanoyl-CoA; Isoeicosanoyl-CoA; Isoheptadecanoyl-CoA; LPA(i-22:0/0:0); NAD; NADH; PA(i-22:0/i-17:0); Phosphate; TG(i-22:0/i-17:0/i-20:0); Water

References
PMID 18238778, PMID 21873652, PMID 16214399, PMID 8944226, PMID 24549054, PMID 7772607, PMID 14702039, PMID 17974005

Pathway: De Novo Triacylglycerol Biosynthesis TG(i-22:0/i-17:0/i-20:0) (SMP0042272, PW043176)